De Novo Triacylglycerol Biosynthesis TG(20:4(5Z,8Z,11Z,14Z)/16:1(9Z)/18:4(6Z,9Z,12Z,15Z)) (PW158765)

Organism: Bos taurus
Category: Metabolic
Propagated by homology from PW025677

Summary:
A triglyceride (TG, triacylglycerol, TAG, or triacylglyceride) is an ester derived from glycerol and three fatty acids. Triglycerides are the main constituents of body fat in humans and other animals, as well as vegetable fat. They are also present in the blood to enable the bidirectional transference of adipose fat and blood glucose from the liver, and are a major component of human skin oils. (Wikipedia) De novo biosynthesis of triglycerides is also known as the phosphatidic acid pathway, and it is mainly associated with the liver and adipose tissue. All membrane-localized enzymes are coloured dark green in the image. First, dihydroxyacetone phosphate (or glycerone phosphate) from glycolysis is used by the cytosolic enzyme glycerol-3-phosphate dehydrogenase [NAD(+)] to synthesize sn-glycerol 3-phosphate. Second, the mitochondrial outer membrane enzyme glycerol-3-phosphate acyltransferase esterifies an acyl-group to the sn-1 position of sn-glycerol 3-phosphate to form 1-acyl-sn-glycerol 3-phosphate (lysophosphatidic acid or LPA). The next three steps are localized to the endoplasmic reticulum membrane. The enzyme 1-acyl-sn-glycerol-3-phosphate acyltransferase converts LPA into phosphatidic acid (1,2-diacyl-sn-glycerol 3-phosphate) by esterifying an acyl-group to the sn-2 position of the glycerol backbone. Next, magnesium-dependent phosphatidate phosphatase catalyzes the conversion of phosphatidic acid into diacylglycerol. Last, the enzyme diacylglycerol O-acyltransferase synthesizes triacylglycerol from diacylglycerol and a fatty acyl-CoA.